Nucleotide metabolism - Burkholderia cenocepacia DWS 37E-2
KEGG pathway bcew01232
Organism: Burkholderia cenocepacia DWS 37E-2 (Prokaryotes > Bacteria > Betaproteobacteria > Burkholderia)
The steps and any description are KEGG's general ones. This genome's genes are matched to them by orthology.
Only part of this genome's gene assignments is listed here.
Class: Pathway map

## Deoxyribonucleotide biosynthesis, ADP/GDP/CDP/UDP => dATP/dGTP/dCTP/dUTP (module M00053, complete in this genome)
Step 1: ADP => dADP. dADP + Thioredoxin disulfide + H2O <=> Thioredoxin + ADP (R02017, EC 1.17.4.1). Catalysed by ribonucleoside-diphosphate reductase alpha chain: DM40_1301; ribonucleoside-diphosphate reductase beta chain: DM40_1302.
Step 2: dADP <=> dATP. ATP + dADP <=> ADP + dATP (R01137, EC 2.7.4.6). Catalysed by nucleoside-diphosphate kinase: DM40_2413.
Step 3: New starting compound: GDP => dGDP. dGDP + Thioredoxin disulfide + H2O <=> GDP + Thioredoxin (R02019, EC 1.17.4.1). Catalysed by ribonucleoside-diphosphate reductase alpha chain: DM40_1301; ribonucleoside-diphosphate reductase beta chain: DM40_1302.
Step 4: dGDP <=> dGTP. ATP + dGDP <=> ADP + dGTP (R01857, EC 2.7.4.6). Catalysed by nucleoside-diphosphate kinase: DM40_2413.
Step 5: New starting compound: CDP => dCDP. dCDP + Thioredoxin disulfide + H2O <=> Thioredoxin + CDP (R02024, EC 1.17.4.1). Catalysed by ribonucleoside-diphosphate reductase alpha chain: DM40_1301; ribonucleoside-diphosphate reductase beta chain: DM40_1302.
Step 6: dCDP <=> dCTP. ATP + dCDP <=> ADP + dCTP (R02326, EC 2.7.4.6). Catalysed by nucleoside-diphosphate kinase: DM40_2413.
Step 7: New starting compound: UDP <=> dUDP. dUDP + Thioredoxin disulfide + H2O <=> Thioredoxin + UDP (R02018, EC 1.17.4.1). Catalysed by ribonucleoside-diphosphate reductase alpha chain: DM40_1301; ribonucleoside-diphosphate reductase beta chain: DM40_1302.
Step 8: dUDP <=> dUTP. ATP + dUDP <=> ADP + dUTP (R02331, EC 2.7.4.6). Catalysed by nucleoside-diphosphate kinase: DM40_2413.

## Pyrimidine deoxyribonucleotide biosynthesis, UDP => dTTP (module M00938, complete in this genome)
Step 1: UDP <=> dUDP. Reaction R02018 (DM40_1301, DM40_1302), as in step 7 of module M00053.
Step 2: dUDP <=> dUTP. Reaction R02331 (DM40_2413), as in step 8 of module M00053.
Step 3: dUTP => dUMP. dUTP + H2O <=> dUMP + Diphosphate (R02100, EC 3.6.1.23). Catalysed by dUTP diphosphatase: dut (DM40_151).
Step 4: dUMP => dTMP. dUMP + 5,10-Methylenetetrahydrofolate <=> Dihydrofolate + dTMP (R02101, EC 2.1.1.45). Catalysed by thymidylate synthase: thyA (DM40_1746).
Step 5: dTMP => dTDP. ATP + dTMP <=> ADP + dTDP (R02094, EC 2.7.4.9). Catalysed by dTMP kinase: tmk (DM40_2489).
Step 6: dTDP <=> dTTP. ATP + dTDP <=> ADP + dTTP (R02093, EC 2.7.4.6). Catalysed by nucleoside-diphosphate kinase: DM40_2413.

## Guanine ribonucleotide biosynthesis, IMP => GDP,GTP (module M00050, complete in this genome)
Step 1: IMP => Xanthosine 5'-phosphate. IMP + NAD+ + H2O <=> Xanthosine 5'-phosphate + NADH + H+ (R01130, EC 1.1.1.205). Catalysed by IMP dehydrogenase: guaB (DM40_2628).
Step 2: Xanthosine 5'-phosphate => GMP. ATP + Xanthosine 5'-phosphate + Ammonia <=> AMP + Diphosphate + GMP (R01230, EC 6.3.5.2). Catalysed by GMP synthase (glutamine-hydrolysing): guaA (DM40_2626), DM40_848. Alternatively: ATP + Xanthosine 5'-phosphate + L-Glutamine + H2O <=> AMP + Diphosphate + GMP + L-Glutamate (R01231, EC 6.3.5.2). Catalysed by GMP synthase (glutamine-hydrolysing): guaA, DM40_848.
Step 3: GMP <=> GDP. ATP + GMP <=> ADP + GDP (R00332, EC 2.7.4.8). Catalysed by guanylate kinase: gmk (DM40_1654).
Step 4: GDP <=> GTP. ATP + GDP <=> ADP + GTP (R00330, EC 2.7.4.6). Catalysed by nucleoside-diphosphate kinase: DM40_2413.

## Pyrimidine ribonucleotide biosynthesis, UMP => UDP/UTP,CDP/CTP (module M00052, complete in this genome)
Step 1: UMP <=> UDP. ATP + UMP <=> ADP + UDP (R00158, EC 2.7.4.22). Catalysed by uridylate kinase: pyrH (DM40_2654).
Step 2: UDP <=> UTP. ATP + UDP <=> ADP + UTP (R00156, EC 2.7.4.6). Catalysed by nucleoside-diphosphate kinase: DM40_2413.
Step 3: UTP => CTP. ATP + UTP + Ammonia <=> ADP + Orthophosphate + CTP (R00571, EC 6.3.4.2). Catalysed by CTP synthase: pyrG (DM40_2749). Alternatively: ATP + UTP + L-Glutamine + H2O <=> ADP + Orthophosphate + CTP + L-Glutamate (R00573, EC 6.3.4.2). Catalysed by CTP synthase: pyrG.
Step 4: CTP <=> CDP. ATP + CDP <=> ADP + CTP (R00570, EC 2.7.4.6). Catalysed by nucleoside-diphosphate kinase: DM40_2413.

## Adenine ribonucleotide degradation, AMP => Urate (module M00958, complete in this genome)
Step 1: AMP => IMP. Reaction R00181.
Step 2: IMP => Inosine. IMP + H2O <=> Inosine + Orthophosphate (R01126, EC 3.1.3.5). Catalysed by 5'/3'-nucleotidase: surE (DM40_2421), surE (DM40_3527).
Step 3: From the substrate of step 1: AMP => Adenosine. AMP + H2O <=> Adenosine + Orthophosphate (R00183, EC 3.1.3.5). Catalysed by 5'/3'-nucleotidase: surE.
Step 4: Adenosine => Inosine. Adenosine + H2O <=> Inosine + Ammonia (R01560, EC 3.5.4.4). Catalysed by purine-nucleoside/S-methyl-5'-thioadenosine phosphorylase / adenosine deaminase: DM40_2390.
Step 5: Inosine <=> Hypoxanthine. Inosine + Orthophosphate <=> Hypoxanthine + alpha-D-Ribose 1-phosphate (R01863, EC 2.4.2.1). Catalysed by purine-nucleoside/S-methyl-5'-thioadenosine phosphorylase / adenosine deaminase: DM40_2390; purine/pyrimidine-nucleoside phosphorylase: DM40_4552.
Step 6: Hypoxanthine => Xanthine. Hypoxanthine + NAD+ + H2O <=> Xanthine + NADH + H+ (R01768, EC 1.17.1.4). Catalysed by xanthine dehydrogenase YagR molybdenum-binding subunit: DM40_551; xanthine dehydrogenase YagS FAD-binding subunit: DM40_552; xanthine dehydrogenase FAD-binding subunit: DM40_5294; xanthine dehydrogenase small subunit: xdhA (DM40_1497); xanthine dehydrogenase large subunit: xdhB (DM40_1498); xanthine dehydrogenase YagT iron-sulfur-binding subunit: DM40_4445, DM40_553.
Step 7: Xanthine => Urate. Xanthine + NAD+ + H2O <=> Urate + NADH + H+ (R02103, EC 1.17.1.4). Catalysed by xanthine dehydrogenase YagR molybdenum-binding subunit: DM40_551; xanthine dehydrogenase YagS FAD-binding subunit: DM40_552; xanthine dehydrogenase FAD-binding subunit: DM40_5294; xanthine dehydrogenase small subunit: xdhA; xanthine dehydrogenase large subunit: xdhB; xanthine dehydrogenase YagT iron-sulfur-binding subunit: DM40_4445, DM40_553.

## Adenine ribonucleotide biosynthesis, IMP => ADP,ATP (module M00049, complete in this genome)
Step 1: IMP => N6-(1,2-Dicarboxyethyl)-AMP. GTP + IMP + L-Aspartate <=> GDP + Orthophosphate + N6-(1,2-Dicarboxyethyl)-AMP (R01135, EC 6.3.4.4). Catalysed by adenylosuccinate synthase: purA (DM40_2399), purA (DM40_5454).
Step 2: N6-(1,2-Dicarboxyethyl)-AMP => AMP. N6-(1,2-Dicarboxyethyl)-AMP <=> Fumarate + AMP (R01083, EC 4.3.2.2). Catalysed by adenylosuccinate lyase: purB (DM40_1364).
Step 3: AMP <=> ADP. ATP + AMP <=> 2 ADP (R00127, EC 2.7.4.3). Catalysed by adenylate kinase: adk (DM40_182).
Step 4: ADP <=> ATP. ATP + NDP <=> ADP + Nucleoside triphosphate (R00331, EC 2.7.4.6). Catalysed by nucleoside-diphosphate kinase: DM40_2413.

## Guanine ribonucleotide degradation, GMP => Urate (module M00959, complete in this genome)
Step 1: GMP => Guanosine. GMP + H2O <=> Guanosine + Orthophosphate (R01227, EC 3.1.3.5). Catalysed by 5'/3'-nucleotidase: surE.
Step 2: Guanosine <=> Guanine. Guanosine + Orthophosphate <=> Guanine + alpha-D-Ribose 1-phosphate (R02147, EC 2.4.2.1). Catalysed by purine-nucleoside/S-methyl-5'-thioadenosine phosphorylase / adenosine deaminase: DM40_2390; purine/pyrimidine-nucleoside phosphorylase: DM40_4552.
Step 3: Guanine => Xanthine. Guanine + H2O <=> Xanthine + Ammonia (R01676, EC 3.5.4.3). Catalysed by guanine deaminase: guaD (DM40_1677).
Step 4: Xanthine => Urate. Reaction R02103 (DM40_551, DM40_552, DM40_5294, xdhA, xdhB, DM40_4445, DM40_553), as in step 7 of module M00958.

## Further reactions
  AMP => Adenine. AMP + H2O <=> Adenine + D-Ribose 5-phosphate (R00182, EC 3.2.2.4). Catalysed by AMP nucleosidase: amn (DM40_3878).
  Adenine <=> AMP. AMP + Diphosphate <=> Adenine + 5-Phospho-alpha-D-ribose 1-diphosphate (R00190, EC 2.4.2.7). Catalysed by adenine phosphoribosyltransferase: apt (DM40_385).
  Adenine => Hypoxanthine. Adenine + H2O <=> Hypoxanthine + Ammonia (R01244, EC 3.5.4.2). Catalysed by adenine deaminase: add (DM40_1679).
  Hypoxanthine => IMP. IMP + Diphosphate <=> Hypoxanthine + 5-Phospho-alpha-D-ribose 1-diphosphate (R01132, EC 2.4.2.8). Catalysed by hypoxanthine phosphoribosyltransferase: DM40_1296.
  dGTP => Deoxyguanosine. dGTP + H2O <=> Deoxyguanosine + Triphosphate (R01856, EC 3.1.5.1). Catalysed by dGTPase: dgt (DM40_1113).
  dGMP => Deoxyguanosine. dGMP + H2O <=> Deoxyguanosine + Orthophosphate (R01968, EC 3.1.3.5). Catalysed by 5'/3'-nucleotidase: surE.
  Guanine => GMP. GMP + Diphosphate <=> Guanine + 5-Phospho-alpha-D-ribose 1-diphosphate (R01229, EC 2.4.2.8). Catalysed by hypoxanthine phosphoribosyltransferase: DM40_1296.
  dGMP <=> dGDP. ATP + dGMP <=> ADP + dGDP (R02090, EC 2.7.4.8). Catalysed by guanylate kinase: gmk.
  Cytosine => Uracil. Cytosine + H2O <=> Uracil + Ammonia (R00974, EC 3.5.4.1). Catalysed by cytosine/creatinine deaminase: DM40_4335.
  Uracil => UMP. UMP + Diphosphate <=> Uracil + 5-Phospho-alpha-D-ribose 1-diphosphate (R00966, EC 2.4.2.9). Catalysed by uracil phosphoribosyltransferase: upp (DM40_2944); pyrimidine operon attenuation protein / uracil phosphoribosyltransferase: DM40_1532.
  UMP => Uridine. UMP + H2O <=> Uridine + Orthophosphate (R00963, EC 3.1.3.5). Catalysed by 5'/3'-nucleotidase: surE.
  Uridine <=> Uracil. Uridine + Orthophosphate <=> Uracil + alpha-D-Ribose 1-phosphate (R01876, EC 2.4.2.2). Catalysed by purine/pyrimidine-nucleoside phosphorylase: DM40_4552.
  CMP => Cytidine. CMP + H2O <=> Cytidine + Orthophosphate (R00511, EC 3.1.3.5). Catalysed by 5'/3'-nucleotidase: surE.
  CMP <=> CDP. ATP + CMP <=> ADP + CDP (R00512, EC 2.7.4.25). Catalysed by CMP/dCMP kinase: cmk (DM40_1707).
  Cytidine <=> Cytosine. Cytidine + Orthophosphate <=> Cytosine + alpha-D-Ribose 1-phosphate (R02296, EC 2.4.2.2). Catalysed by purine/pyrimidine-nucleoside phosphorylase: DM40_4552.
  dUMP => dUDP. ATP + dUMP <=> ADP + dUDP (R02098, EC 2.7.4.9). Catalysed by dTMP kinase: tmk.
  dUMP => Deoxyuridine. dUMP + H2O <=> Deoxyuridine + Orthophosphate (R02102, EC 3.1.3.5). Catalysed by 5'/3'-nucleotidase: surE.
  dCMP => Deoxycytidine. dCMP + H2O <=> Deoxycytidine + Orthophosphate (R01664, EC 3.1.3.5). Catalysed by 5'/3'-nucleotidase: surE.
  dCMP <=> dCDP. ATP + dCMP <=> ADP + dCDP (R01665, EC 2.7.4.25). Catalysed by CMP/dCMP kinase: cmk.
  dCTP => dUTP. dCTP + H2O <=> dUTP + Ammonia (R02325, EC 3.5.4.13). Catalysed by dCTP deaminase: dcd (DM40_69).
  dTMP => Thymidine. dTMP + H2O <=> Thymidine + Orthophosphate (R01569, EC 3.1.3.5). Catalysed by 5'/3'-nucleotidase: surE.
  Thymidine <=> Thymine. Thymidine + Orthophosphate <=> Thymine + 2-Deoxy-D-ribose 1-phosphate (R01570, EC 2.4.2.2). Catalysed by purine/pyrimidine-nucleoside phosphorylase: DM40_4552.
  dTTP => dTMP. dTTP + H2O <=> dTMP + Diphosphate (R11323, EC 3.6.1.-). Catalysed by nucleoside triphosphate pyrophosphatase: maf (DM40_2952).
  Adenosine <=> AMP. ATP + Adenosine <=> ADP + AMP (R00185, EC 2.7.1.20). Catalysed by adenosine kinase: DM40_1305.
  Adenosine <=> Adenine. Adenosine + Orthophosphate <=> Adenine + alpha-D-Ribose 1-phosphate (R01561, EC 2.4.2.1). Catalysed by purine-nucleoside/S-methyl-5'-thioadenosine phosphorylase / adenosine deaminase: DM40_2390; purine/pyrimidine-nucleoside phosphorylase: DM40_4552.
  Xanthine => Xanthosine 5'-phosphate. Xanthosine 5'-phosphate + Diphosphate <=> Xanthine + 5-Phospho-alpha-D-ribose 1-diphosphate (R02142, EC 2.4.2.8). Catalysed by hypoxanthine phosphoribosyltransferase: DM40_1296.
  Xanthosine 5'-phosphate => Xanthosine. Xanthosine 5'-phosphate + H2O <=> Xanthosine + Orthophosphate (R02719, EC 3.1.3.5). Catalysed by 5'/3'-nucleotidase: surE.
  Xanthosine <=> Xanthine. Xanthosine + Orthophosphate <=> Xanthine + alpha-D-Ribose 1-phosphate (R02297, EC 2.4.2.1). Catalysed by purine/pyrimidine-nucleoside phosphorylase: DM40_4552.
  UTP => UMP. UTP + H2O <=> UMP + Diphosphate (R00662, EC 3.6.1.-). Catalysed by nucleoside triphosphate pyrophosphatase: maf.
  CTP => CMP. CTP + H2O <=> CMP + Diphosphate (R00515, EC 3.6.1.-). Catalysed by nucleoside triphosphate pyrophosphatase: maf.
  XTP => Xanthosine 5'-phosphate. XTP + H2O <=> Xanthosine 5'-phosphate + Diphosphate (R02720, EC 3.6.1.66). Catalysed by XTP/dITP diphosphohydrolase: rdgB (DM40_1651).
  dIDP <=> dITP. ATP + dIDP <=> ADP + dITP (R03530, EC 2.7.4.6). Catalysed by nucleoside-diphosphate kinase: DM40_2413.
  dITP => 2'-Deoxyinosine 5'-phosphate. dITP + H2O <=> 2'-Deoxyinosine 5'-phosphate + Diphosphate (R03531, EC 3.6.1.66). Catalysed by XTP/dITP diphosphohydrolase: rdgB.
  2'-Deoxyinosine 5'-phosphate => Deoxyinosine. 2'-Deoxyinosine 5'-phosphate + H2O <=> Deoxyinosine + Orthophosphate (R12958, EC 3.1.3.5). Catalysed by 5'/3'-nucleotidase: surE.
  IDP <=> ITP. ATP + IDP <=> ADP + ITP (R00722, EC 2.7.4.6). Catalysed by nucleoside-diphosphate kinase: DM40_2413.
  dAMP <=> dADP. ATP + dAMP <=> ADP + dADP (R01547, EC 2.7.4.3). Catalysed by adenylate kinase: adk.
  dAMP => Deoxyadenosine. dAMP + H2O <=> Deoxyadenosine + Orthophosphate (R02088, EC 3.1.3.5). Catalysed by 5'/3'-nucleotidase: surE.

## Modules complete in this genome
  Adenine ribonucleotide biosynthesis, IMP => ADP,ATP (M00049)
  Guanine ribonucleotide biosynthesis, IMP => GDP,GTP (M00050)
  Pyrimidine ribonucleotide biosynthesis, UMP => UDP/UTP,CDP/CTP (M00052)
  Deoxyribonucleotide biosynthesis, ADP/GDP/CDP/UDP => dATP/dGTP/dCTP/dUTP (M00053)
  Pyrimidine deoxyribonucleotide biosynthesis, UDP => dTTP (M00938)
  Guanine ribonucleotide degradation, GMP => Urate (M00959)
  Adenine ribonucleotide degradation, AMP => Urate (M00958)
